Alanine, aspartate and glutamate metabolism in Streptococcus pyogenes str. Manfredo
Subsystem of 160491.19 (emmamglass/PATHGENN), a genome-scale metabolic model of Streptococcus pyogenes str. Manfredo. It holds 12 reactions and 15 genes.
The model file names no subsystems; reactions are grouped by the subsystem or pathway that their identifiers have in BiGG, VMH, KEGG or MetaCyc, so a group may be only a fragment of its pathway.
Gene identifiers with a prefix, such as spf:SpyM50332, appear to be sequence matches in KEGG and can belong to other species.

reaction | equation | compartment | EC | gene rule | PMID
rxn38029_c: ALT | 2-Oxoglutarate + L-Alanine ⇌ Pyruvate + L-Glutamate | cytosol | 2.6.1.2 | spf:SpyM50332 | -
rxn32371_c: Glucosamine--Fructose-6-Phosphate Aminotransferase (Isomerizing) | L-Glutamine + D-fructose-6-phosphate ⇌ L-Glutamate + D-Glucosamine phosphate | cytosol | 2.6.1.16 | spf:SpyM50815 or mas:Mahau_0167 | -
rxn19836_c: Glutamate-Ammonia Ligase | ATP + NH3 + L-Glutamate → ADP + Phosphate + L-Glutamine + H+ | cytosol | 6.3.1.2 | spf:SpyM50255 | -
rxn30680_c: GLUN | H2O + L-Glutamine → NH3 + L-Glutamate | cytosol | 3.5.1.2, 3.5.1.38, 6.3.5.4 | haxi:HAALTHF_04080n or ctc:CTC_01706 or spf:SpyM51165 or spf:SpyM51164 | -
rxn32195_c: Succinate-Semialdehyde Dehydrogenase (Nad(P)+) | 4-Oxobutanoate + H2O + NADP ⇌ NADPH + Succinate + 2 H+ | cytosol | 1.2.1.16, 1.2.1.79 | spf:SpyM50979 | -
rxn31894_c: Succinate-semialdehyde dehydrogenase | H2O + NAD + 4-Oxobutanoate ⇌ NADH + Succinate + 2 H+ | cytosol | 1.2.1.16, 1.2.1.24 | spf:SpyM50979 | -
rxn30618_c: ASNN | L-Asparagine + H2O → NH3 + L-Aspartate | cytosol | 3.5.1.1, 3.5.1.38 | frc:KX01_641 or lec:LGMK_02530 or spm:spyM18_1853 | -
rxn00340_c: L-Aspartate:ammonia ligase (AMP-forming) | ATP + NH3 + L-Aspartate → PPi + AMP + 2 H+ + L-Asparagine | cytosol | 6.3.1.1, 6.3.5.4 | spf:SpyM50584 | -
rxn05984_c: L-Asparagine:2-oxo-acid aminotransferase | 2-Oxo acid + L-Asparagine ⇌ 2-Oxosuccinamate + L-Amino acid | cytosol | 2.6.1.14 | spf:SpyM51327 | -
rxn00347_c: L-Aspartate ammonia-lyase | L-Aspartate ⇌ NH3 + Fumarate | cytosol | 3.5.1.38, 4.3.1.1 | nev:NTE_00759 | -
rxn00802_c: 2-(Nomega-L-Arginino)Succinate Arginine-Lyase (Fumarate-Forming) | L-Argininosuccinate ⇌ L-Arginine + Fumarate | cytosol | 4.3.2.1 | - | -
rxn01434_c: L-Citrulline:L-aspartate ligase (AMP-forming) | ATP + L-Aspartate + Citrulline → L-Argininosuccinate + PPi + AMP + 2 H+ | cytosol | 6.3.4.5 | - | -